One subsystem of AGORA 1.03 Clostridiales sp. 1_7_47FAA, a genome-scale metabolic model of Clostridiales sp. 1_7_47FAA: 31 reactions and 62 genes.

reaction | equation | compartment | EC | gene rule | PMID
6-phospho-beta-glucosidase | H2O + Salicin 6-phosphate -> 2-(Hydroxymethyl)phenol + D-Glucose 6-phosphate | cytosol | 3.2.1.86 | 457421.5.peg.2175 or 457421.5.peg.2197 or 457421.5.peg.2342 or 457421.5.peg.2428 or 457421.5.peg.2903 or 457421.5.peg.2924 or 457421.5.peg.3782 or 457421.5.peg.3837 or 457421.5.peg.56 or 457421.5.peg.604 | -
alpha-D-Glucose 6-phosphate ketol-isomerase | D-Glucose 6-phosphate <-> beta-D-glucose 6-phosphate | cytosol | 5.1.3.15, 5.3.1.9 | 457421.5.peg.1950 | -
beta-D-Glucose 6-phosphate ketol-isomerase | beta-D-glucose 6-phosphate <-> D-Fructose 6-phosphate | cytosol | 5.3.1.9 | 457421.5.peg.1950 | -
Phosphofructokinase | ATP + D-Fructose 6-phosphate -> ADP + D-Fructose 1,6-bisphosphate + H+ | cytosol | 2.7.1.11 | 457421.5.peg.1686 or 457421.5.peg.5711 | -
Fructose-Bisphosphate Aldolase | D-Fructose 1,6-bisphosphate <-> Dihydroxyacetone phosphate + Glyceraldehyde 3-phosphate | cytosol | 4.1.2.13 | 457421.5.peg.1411 or 457421.5.peg.2039 or 457421.5.peg.2875 or 457421.5.peg.3412 or 457421.5.peg.3418 or 457421.5.peg.3816 or 457421.5.peg.4512 or 457421.5.peg.4910 or 457421.5.peg.5503 | -
Triose-Phosphate Isomerase | Dihydroxyacetone phosphate <-> Glyceraldehyde 3-phosphate | cytosol | 5.3.1.1 | 457421.5.peg.3136 or 457421.5.peg.499 | -
Glyceraldehyde-3-Phosphate Dehydrogenase | Glyceraldehyde 3-phosphate + NAD+ + phosphate <-> 3-Phospho-D-glyceroyl phosphate + H+ + NADH | cytosol | 1.2.1.12, 1.2.1.59 | 457421.5.peg.3134 | -
Acylphosphatase | 3-Phospho-D-glyceroyl phosphate + H2O -> 3-Phospho-D-glycerate + H+ + phosphate | cytosol | 3.6.1.7 | 457421.5.peg.26 | -
Phosphoglycerate Kinase | 3-Phospho-D-glycerate + ATP <-> 3-Phospho-D-glyceroyl phosphate + ADP | cytosol | 2.7.2.3 | 457421.5.peg.3135 | -
Phosphoglycerate Mutase | D-Glycerate 2-phosphate <-> 3-Phospho-D-glycerate | cytosol | 5.4.2.1, 5.4.2.11, 5.4.2.12 | 457421.5.peg.3137 | -
Fructose-Bisphosphatase | D-Fructose 1,6-bisphosphate + H2O -> D-Fructose 6-phosphate + phosphate | cytosol | 3.1.3.11 | 457421.5.peg.1038 or 457421.5.peg.618 | -
Pyrophosphate--fructose 6-phosphate 1-phosphotransferase, beta subunit (EC 2.7.1.90) | D-Fructose 6-phosphate + Diphosphate -> D-Fructose 1,6-bisphosphate + H+ + phosphate | cytosol | - | 457421.5.peg.279 or 457421.5.peg.2874 or 457421.5.peg.4958 or 457421.5.peg.4964 | -
Glucose-6-Phosphate Isomerase | D-Glucose 6-phosphate <-> D-Fructose 6-phosphate | cytosol | 5.3.1.9 | 457421.5.peg.1950 | -
Salicin 6 phosphate glucohydrolase | H2O + Salicin 6-phosphate -> 2-(Hydroxymethyl)phenol + beta-D-glucose 6-phosphate | cytosol | - | 457421.5.peg.2175 or 457421.5.peg.2197 or 457421.5.peg.2342 or 457421.5.peg.2428 or 457421.5.peg.2903 or 457421.5.peg.2924 or 457421.5.peg.3782 or 457421.5.peg.3837 or 457421.5.peg.56 or 457421.5.peg.604 | -
Arbutin 6-phosphate glucohydrolase | Arbutin 6-phosphate + H2O -> D-Glucose 6-phosphate + Hydroquinone | cytosol | 3.2.1.86 | 457421.5.peg.2175 or 457421.5.peg.2197 or 457421.5.peg.2342 or 457421.5.peg.2428 or 457421.5.peg.2903 or 457421.5.peg.2924 or 457421.5.peg.3782 or 457421.5.peg.3837 or 457421.5.peg.56 or 457421.5.peg.604 | -
Arbutin 6-phosphate glucohydrolase | Arbutin 6-phosphate + H2O -> beta-D-glucose 6-phosphate + Hydroquinone | cytosol | - | 457421.5.peg.2175 or 457421.5.peg.2197 or 457421.5.peg.2342 or 457421.5.peg.2428 or 457421.5.peg.2903 or 457421.5.peg.2924 or 457421.5.peg.3782 or 457421.5.peg.3837 or 457421.5.peg.56 or 457421.5.peg.604 | -
alcohol dehydrogenase (ethanol) | ethanol + NAD+ <-> acetaldehyde + H+ + NADH | cytosol | 1.1.1.1, 1.1.1.71 | 457421.5.peg.1333 or 457421.5.peg.1552 or 457421.5.peg.2266 or 457421.5.peg.3441 or 457421.5.peg.3477 or (457421.5.peg.3956 and 457421.5.peg.3958) or 457421.5.peg.4534 or 457421.5.peg.51 or (457421.5.peg.5475 and 457421.5.peg.5477) | -
6-phospho-beta-glucosidase | 6-Phospho-beta-D-glucosyl-(1,4)-D-glucose + H2O -> D-Glucose 6-phosphate + D-glucose | cytosol | - | 457421.5.peg.2175 or 457421.5.peg.2197 or 457421.5.peg.2342 or 457421.5.peg.2428 or 457421.5.peg.2903 or 457421.5.peg.2924 or 457421.5.peg.3782 or 457421.5.peg.3837 or 457421.5.peg.56 or 457421.5.peg.604 | -
aldose 1-epimerase (glucose), reversible | beta D-glucose <-> D-glucose | cytosol | - | 457421.5.peg.609 | -
Hexokinase (D-Glucose:ATP) | ATP + D-glucose -> ADP + D-Glucose 6-phosphate + H+ | cytosol | 2.7.1.1, 2.7.1.2 | 457421.5.peg.1536 or 457421.5.peg.4384 | -
Enolase | D-Glycerate 2-phosphate <-> H2O + Phosphoenolpyruvate | cytosol | 4.2.1.11 | 457421.5.peg.133 or 457421.5.peg.2589 | -
Pyruvate Kinase | ADP + H+ + Phosphoenolpyruvate -> ATP + pyruvate | cytosol | 2.7.1.40 | 457421.5.peg.964 | -
L-Lactate Dehydrogenase | (S)-lactate + NAD+ <-> H+ + NADH + pyruvate | cytosol | 1.1.1.27 | 457421.5.peg.3633 | -
pyruvate dehydrogenase (lipoamide) | H+ + lipoamide + pyruvate -> S-Acetyldihydrolipoamide + CO2 | cytosol | 1.2.4.1 | - | -
pyruvate dehydrogenase (dihydrolipoamide) reversible | S-Acetyldihydrolipoamide + CoA <-> Acetyl-CoA + dihydrolipoamide | cytosol | 2.3.1.12, 2.3.1.168 | - | -
pyruvate dehydrogenase (dihydrolipoamide dehydrogenase) | dihydrolipoamide + NAD+ -> H+ + lipoamide + NADH | cytosol | - | 457421.5.peg.1655 or 457421.5.peg.2782 or 457421.5.peg.4076 or 457421.5.peg.5734 | -
Pyruvate,phosphate dikinase. | ATP + phosphate + pyruvate -> AMP + H+ + Phosphoenolpyruvate + Diphosphate | cytosol | 2.7.9.1 | 457421.5.peg.386 | -
fructose-1-phosphate kinase | ATP + D-Fructose 1-phosphate -> ADP + D-Fructose 1,6-bisphosphate + H+ | cytosol | 2.7.1.56 | 457421.5.peg.3613 | -
glucose-1-phosphate adenylyltransferase | ATP + D-Glucose 1-phosphate + H+ -> ADP alpha-D-glucoside(2-) + Diphosphate | cytosol | 2.7.7.27 | (457421.5.peg.1920 and 457421.5.peg.1921 and 457421.5.peg.720) or (457421.5.peg.719 and 457421.5.peg.720) | -
ATPD-glucose 6-phosphotransferase | ATP + beta D-glucose -> ADP + beta-D-glucose 6-phosphate + H+ | cytosol | - | 457421.5.peg.1536 or 457421.5.peg.4384 | -
Phosphofructokinase | ATP + D-Tagatose 6-phosphate -> ADP + H+ + D-Tagatose 1,6-biphosphate | cytosol | 2.7.1.11, 2.7.1.144, 2.7.1.56 | 457421.5.peg.1686 or 457421.5.peg.279 or 457421.5.peg.2874 or 457421.5.peg.3613 or 457421.5.peg.4958 or 457421.5.peg.4964 or 457421.5.peg.5711 | -

Subsystem: Glycolysis/gluconeogenesis